A KEGG organism pathway
Organism: Bifidobacterium animalis subsp. animalis ATCC 25527 (Prokaryotes > Bacteria > Actinomycetota > Bifidobacterium)
The steps and any description are KEGG's general ones. This genome's genes are matched to them by orthology.

## Reaction sequence 1 (genes listed for only part of it)
1. L-Aspartate => 4-Phospho-L-aspartate. ATP + L-Aspartate <=> ADP + 4-Phospho-L-aspartate (R00480, EC 2.7.2.4). Catalysed by aspartate kinase: BANAN_01115.
2. 4-Phospho-L-aspartate => L-Aspartate 4-semialdehyde. L-Aspartate 4-semialdehyde + Orthophosphate + NADP+ <=> 4-Phospho-L-aspartate + NADPH + H+ (R02291, EC 1.2.1.11). Catalysed by aspartate-semialdehyde dehydrogenase: BANAN_01125.
3. L-Aspartate 4-semialdehyde <=> L-Homoserine. L-Homoserine + NAD+ <=> L-Aspartate 4-semialdehyde + NADH + H+ (R01773, EC 1.1.1.3). Catalysed by homoserine dehydrogenase: BANAN_06890. Alternatively: L-Homoserine + NADP+ <=> L-Aspartate 4-semialdehyde + NADPH + H+ (R01775, EC 1.1.1.3). Catalysed by homoserine dehydrogenase: BANAN_06890.
4. L-Homoserine <=> O-Succinyl-L-homoserine. Succinyl-CoA + L-Homoserine <=> CoA + O-Succinyl-L-homoserine (R01777, EC 2.3.1.46). Catalysed by homoserine O-succinyltransferase/O-acetyltransferase: BANAN_06995.
5. O-Succinyl-L-homoserine => L-Cystathionine. O-Succinyl-L-homoserine + L-Cysteine <=> L-Cystathionine + Succinate (R03260, EC 2.5.1.48). Catalysed by cystathionine gamma-synthase: BANAN_02855.
6. From the product of step 3: L-Homoserine => O-Phospho-L-homoserine. ATP + L-Homoserine <=> ADP + O-Phospho-L-homoserine (R01771, EC 2.7.1.39). Catalysed by homoserine kinase: BANAN_06885.
7. O-Phospho-L-homoserine => L-Cystathionine. Reaction R13363. No gene is listed for this step.
8. L-Cystathionine => L-Homocysteine. L-Cystathionine + H2O <=> L-Homocysteine + Ammonia + Pyruvate (R01286, EC 4.4.1.13). Catalysed by cysteine-S-conjugate beta-lyase: BANAN_05285, BANAN_04710.
9. L-Homocysteine => L-Methionine. 5-Methyltetrahydropteroyltri-L-glutamate + L-Homocysteine <=> Tetrahydropteroyltri-L-glutamate + L-Methionine (R04405, EC 2.1.1.14). Catalysed by 5-methyltetrahydropteroyltriglutamate--homocysteine methyltransferase: BANAN_04415.

## Reaction sequence 2 (genes listed for only part of it)
1. L-Methionine => S-Adenosyl-L-methionine. Orthophosphate + Diphosphate + S-Adenosyl-L-methionine <=> ATP + L-Methionine + H2O (R00177, EC 2.5.1.6). Catalysed by S-adenosylmethionine synthetase: BANAN_03150.
2. S-Adenosyl-L-methionine => S-Adenosyl-L-homocysteine. Reaction R10404. No gene is listed for this step.
3. S-Adenosyl-L-homocysteine => S-Ribosyl-L-homocysteine. S-Adenosyl-L-homocysteine + H2O <=> S-Ribosyl-L-homocysteine + Adenine (R00194, EC 3.2.2.9). Catalysed by adenosylhomocysteine nucleosidase: BANAN_01760.
4. S-Ribosyl-L-homocysteine => L-Homocysteine. S-Ribosyl-L-homocysteine <=> (S)-4,5-Dihydroxypentane-2,3-dione + L-Homocysteine (R01291, EC 4.4.1.21). Catalysed by S-ribosylhomocysteine lyase: BANAN_02955.
5. L-Homocysteine => L-Cystathionine. Reaction R10305. No gene is listed for this step.
6. L-Cystathionine <=> L-Cysteine. Reaction R01001. No gene is listed for this step.

## Further reactions
5'-Methylthioadenosine => 5-Methylthio-D-ribose. 5'-Methylthioadenosine + H2O <=> Adenine + 5-Methylthio-D-ribose (R01401, EC 3.2.2.9). Catalysed by adenosylhomocysteine nucleosidase: BANAN_01760.
5'-Methylthioadenosine => S-Methyl-5-thio-D-ribose 1-phosphate. 5'-Methylthioadenosine + Orthophosphate <=> Adenine + S-Methyl-5-thio-D-ribose 1-phosphate (R01402, EC 2.4.2.28). Catalysed by purine-nucleoside/S-methyl-5'-thioadenosine phosphorylase / adenosine deaminase: BANAN_01720.
4-Methylthio-2-oxobutanoic acid <=> L-Methionine. L-Glutamine + 4-Methylthio-2-oxobutanoic acid <=> 2-Oxoglutaramate + L-Methionine (R12507, EC 2.6.1.117). Catalysed by L-glutamine---4-(methylsulfanyl)-2-oxobutanoate aminotransferase: BANAN_06215.
L-Serine + L-Homocysteine => L-Cystathionine. L-Serine + L-Homocysteine <=> L-Cystathionine + H2O (R01290, EC 4.2.1.22). Catalysed by cystathionine beta-synthase: BANAN_02860.
Methanethiol => L-Methionine. O-Acetyl-L-homoserine + Methanethiol <=> L-Methionine + Acetate (R00651, EC 2.5.1.49). Catalysed by O-acetylhomoserine (thiol)-lyase: BANAN_05235, BANAN_02260, BANAN_02575.
L-Homoserine => O-Acetyl-L-homoserine. Acetyl-CoA + L-Homoserine <=> CoA + O-Acetyl-L-homoserine (R01776, EC 2.3.1.31). Catalysed by homoserine O-succinyltransferase/O-acetyltransferase: BANAN_06995.
O-Acetyl-L-homoserine => L-Homocysteine. O-Acetyl-L-homoserine + Hydrogen sulfide <=> L-Homocysteine + Acetate (R01287, EC 2.5.1.49). Catalysed by O-acetylhomoserine (thiol)-lyase: BANAN_05235, BANAN_02260, BANAN_02575.
O-Acetyl-L-homoserine => L-Homocysteine. O-Acetyl-L-homoserine + Thiosulfate + Thioredoxin + H+ <=> L-Homocysteine + Sulfite + Thioredoxin disulfide + Acetate (R02026). Catalysed by cystathionine gamma-synthase: BANAN_02855; O-acetylhomoserine (thiol)-lyase: BANAN_05235, BANAN_02260, BANAN_02575.
O-Acetyl-L-homoserine => L-Cystathionine. O-Acetyl-L-homoserine + L-Cysteine <=> L-Cystathionine + Acetate (R03217, EC 2.5.1.48). Catalysed by cystathionine gamma-synthase: BANAN_02855.
O-Succinyl-L-homoserine => 2-Oxobutanoate. O-Succinyl-L-homoserine + H2O <=> 2-Oxobutanoate + Succinate + Ammonia (R00999, EC 2.5.1.48). Catalysed by cystathionine gamma-synthase: BANAN_02855.
2-Oxobutanoate <=> (S)-2-Aminobutanoate. (S)-2-Aminobutanoate + 2-Oxoglutarate <=> 2-Oxobutanoate + L-Glutamate (R10991, EC 2.6.1.42). Catalysed by branched-chain amino acid aminotransferase: BANAN_04480.
(S)-2-Aminobutanoate => gamma-L-Glutamyl-L-2-aminobutyrate. ATP + L-Glutamate + (S)-2-Aminobutanoate <=> ADP + Orthophosphate + gamma-L-Glutamyl-L-2-aminobutyrate (R10993, EC 6.3.2.2). Catalysed by glutamate---cysteine ligase: BANAN_06390.
O-Succinyl-L-homoserine => L-Homocysteine. O-Succinyl-L-homoserine + Hydrogen sulfide <=> L-Homocysteine + Succinate (R01288, EC 2.5.1.48). Catalysed by cystathionine gamma-synthase: BANAN_02855.
L-Cysteine <=> Pyruvate. L-Cysteine + H2O <=> Hydrogen sulfide + Pyruvate + Ammonia (R00782, EC 4.4.1.13). Catalysed by cysteine-S-conjugate beta-lyase: BANAN_05285, BANAN_04710.
3-Sulfino-L-alanine => 3-Sulfinylpyruvate. 3-Sulfino-L-alanine + 2-Oxoglutarate <=> 3-Sulfinylpyruvate + L-Glutamate (R02619, EC 2.6.1.1). Catalysed by aspartate aminotransferase: BANAN_01600; aspartate aminotransferase: BANAN_01325.
Mercaptopyruvate => 3-Mercaptolactate. 3-Mercaptolactate + NAD+ <=> Mercaptopyruvate + NADH + H+ (R03104, EC 1.1.1.27). Catalysed by L-lactate dehydrogenase: BANAN_05930, BANAN_01665.
L-Cysteine <=> Mercaptopyruvate. L-Cysteine + 2-Oxoglutarate <=> Mercaptopyruvate + Glutamate (R00896, EC 2.6.1.1). Catalysed by aspartate aminotransferase: BANAN_01600; aspartate aminotransferase: BANAN_01325.
L-Cysteate <=> 3-Sulfopyruvate. L-Cysteate + 2-Oxoglutarate <=> 3-Sulfopyruvate + L-Glutamate (R02433, EC 2.6.1.1). Catalysed by aspartate aminotransferase: BANAN_01600; aspartate aminotransferase: BANAN_01325.
L-Cystine => Thiocysteine. L-Cystine + H2O <=> Pyruvate + Ammonia + Thiocysteine (R02408, EC 4.4.1.13). Catalysed by cysteine-S-conjugate beta-lyase: BANAN_05285, BANAN_04710.
L-Serine => Dehydroalanine. L-Serine <=> Dehydroalanine + H2O (R00590, EC 4.3.1.17). Catalysed by L-serine dehydratase: BANAN_04990.
O-Phospho-L-serine <=> 3-Phosphonooxypyruvate. O-Phospho-L-serine + 2-Oxoglutarate <=> 3-Phosphonooxypyruvate + L-Glutamate (R04173, EC 2.6.1.52). Catalysed by phosphoserine aminotransferase: BANAN_02360.
3-Phosphonooxypyruvate <=> 3-Phospho-D-glycerate. 3-Phospho-D-glycerate + NAD+ <=> 3-Phosphonooxypyruvate + NADH + H+ (R01513, EC 1.1.1.95). Catalysed by D-3-phosphoglycerate dehydrogenase / 2-oxoglutarate reductase: BANAN_05905.

This pathway is Cysteine and methionine metabolism - Bifidobacterium animalis subsp. animalis ATCC 25527.
KEGG pathway bni00270
Class: Metabolism > Amino acid metabolism

Cysteine and methionine are sulfur-containing amino acids. Cysteine is synthesized from serine through different pathways in different organism groups. In bacteria and plants, cysteine is converted from serine (via acetylserine) by transfer of hydrogen sulfide. In animals, methionine-derived homocysteine is used as sulfur source and its condensation product with serine (cystathionine) is converted to cysteine. Cysteine is metabolized to pyruvate in multiple routes. Methionine is an essential amino acid, which animals cannot synthesize. In bacteria and plants, methionine is synthesized from aspartate. S-Adenosylmethionine (SAM), synthesized from methionine and ATP, is a methyl group donor in many important transfer reactions including DNA methylation for regulation of gene expression. SAM may also be used to regenerate methionine in the methionine salvage pathway.

## Modules complete in this genome
Methionine biosynthesis, aspartate => homoserine => methionine (M00017)
